AGORA2 Enterococcus faecalis D6: Glycine, serine, alanine, and threonine metabolism
Organism: Enterococcus faecalis D6
13 reactions and 16 genes.

reaction | equation | compartment | EC | gene rule | PMID
ASPKi: aspartate kinase, irreversible | L-aspartate + ATP -> 4-Phospho-L-aspartate + ADP | cytosol | - | 565650.5.45.peg | -
ASAD: aspartate-semialdehyde dehydrogenase | L-Aspartate 4-semialdehyde + NADP+ + phosphate <-> 4-Phospho-L-aspartate + H+ + NADPH | cytosol | 1.2.1.11 | 565650.5.830_2.peg | -
CHOLD: choline dehydrogenase | Choline + NAD+ -> betaine aldehyde + H+ + NADH | cytosol | 1.1.1.-, 1.1.1.1 | EFLG_RS07715 or EFLG_RS09965 or WP_002378820.1 or WP_002378260.1 | -
CYSTS2: L-Serine hydro-lyase (adding homocysteine) | Hydrogen sulfide + L-serine -> L-cysteine + H2O | cytosol | - | EFLG_RS05095 | -
GCCb: glycine cleavage complex | S-Aminomethyldihydrolipoylprotein + 5,6,7,8-Tetrahydrofolate -> Dihydrolipolprotein + 5,10-Methylenetetrahydrofolate + Ammonium | cytosol | 2.1.2.10 | (unknown gene and EFLG_RS14215) or (EFLG_RS11905 or WP_002360141.1) | -
GCCc: glycine-cleavage complex | Dihydrolipolprotein + NAD+ -> H+ + Lipoylprotein + NADH | cytosol | 1.8.1.4 | (EFLG_RS14215 and unknown genes and EFLG_RS14215 and unknown gene) | -
GHMT2: glycine hydroxymethyltransferase | L-serine + 5,6,7,8-Tetrahydrofolate -> Glycine + H2O + 5,10-Methylenetetrahydrofolate | cytosol | - | 565650.5.1536.peg | -
HSDx: homoserine dehydrogenase (NADH) | L-homoserine + NAD+ <-> L-Aspartate 4-semialdehyde + H+ + NADH | cytosol | 1.1.1.3 | 565650.5.1450.peg | -
HSDy: homoserine dehydrogenase (NADPH) | L-homoserine + NADP+ <-> L-Aspartate 4-semialdehyde + H+ + NADPH | cytosol | 1.1.1.3 | 565650.5.1450.peg | -
HSK: homoserine kinase | ATP + L-homoserine -> ADP + H+ + O-phosphonato-L-homoserine(2-) | cytosol | 2.7.1.39 | 565650.5.1448_6.peg | -
THRS: Threonine Synthase | H2O + O-phosphonato-L-homoserine(2-) -> phosphate + L-threonine | cytosol | 4.2.3.1 | 565650.5.1449.peg | -
PGCDr: 3-Phospho-D-glycerateNAD+ 2-oxidoreductase | 3-Phospho-D-glycerate + NAD+ <-> 3-phosphonatooxypyruvate(3-) + H+ + NADH | cytosol | 1.1.1.95 | 565650.5.2525.peg | -
SPTc: serine-pyruvate aminotransferase | Pyruvate + L-serine <-> L-alanine + 3-hydroxypyruvate | cytosol | 2.6.1.51 | EFLG_RS17180 and EFLG_RS17180 | -